Organism: Helicobacter bilis ATCC 43879
Category: Metabolite Pathway / Metabolic
Propagated by homology from SMP0001001

Summary:
The biosynthesis of shikimate starts with D-Erythrose-4-phosphate getting transformed into 3-deoxy-D-arabino-heptulosonate-7-phosphate through a phospho-2-dehydro-3-deoxyheptonate aldolase. This is followed by a 3-dehydroquinate synthase converting the 3-deoxy-D-arabino-heptulosonate-7-phosphate into a 3-dehydroquinate which in turn is conveted to 3-dehydroshikimate through a 3-dehydroquinate dehydratase. A this point 3-dehydroshikimate can be turned into Shikimic acid through 2 different reactions involving an NADPH driven Quinate/shikimate dehydrogenase or a NADPH driven shikimate dehydrogenase 2. Shikimate can also be transported through a shikimate:H+ symporter.

Pathway: Secondary Metabolites: Shikimate Pathway (SMP0468042)